Path2Models BMID000000141772: Taurine and hypotaurine metabolism
Organism: Escherichia coli O45:K1 (strain S88 / ExPEC)
8 reactions and 19 genes.
The model assigns no subsystems; reactions are grouped by the KEGG pathway of their KEGG reaction, so a group may be only a fragment of its pathway. Arrows are two-way because the pipeline did not curate directions.

- CoA + acetyl phosphate(2-) <-> acetyl-CoA(4-) + phosphate in the intracellular. acetyl-CoA:phosphate acetyltransferase (EC 2.3.1.8), encoded by ECS88_2444 or ECS88_2637 or MetaCyc_GJWP_2630_MONOMER or MetaCyc_GJWP_2435_MONOMER. KEGG R00230.
- H(+) + L-cysteate(1-) <-> CO(2) + taurine in the intracellular. 3-Sulfo-L-alanine carboxy-lyase (taurine-forming) (EC 4.1.1.-, 4.1.1.15, 4.1.1.29), encoded by ECS88_1581 or ECS88_3930. KEGG R01682.
- CO(2) + ammonioacetaldehyde + succinate(2-) + HSO(3)(-) <-> 2-oxoglutarate + taurine + dioxygen in the intracellular. Taurine, 2-oxoglutarate:O2 oxidoreductase (sulfite-forming) (EC 1.14.11.17), encoded by ECS88_0365 or MetaCyc_GJWP_360_MONOMER. KEGG R05320.
- H2O + NAD(+) + L-glutamate <-> H(+) + NADH(2-) + NH4(+) + 2-oxoglutarate in the intracellular. L-glutamate:NAD+ oxidoreductase (deaminating) (EC 1.4.1.2, 1.4.1.3, 1.4.1.4), encoded by ECS88_1812 or ECS88_0956 or ECS88_3596 or ECS88_3597. KEGG R00243.
- H2O + L-alanine zwitterion + NAD(+) <-> H(+) + NADH(2-) + NH4(+) + pyruvate in the intracellular. L-Alanine:NAD+ oxidoreductase (deaminating) (EC 1.4.1.1), encoded by ECS88_2437. KEGG R00396.
- taurine + (5-L-Glutamyl)-peptide <-> a peptide + 5-Glutamyl-taurine in the intracellular. (5-L-glutamyl)-peptide:taurine 5-glutamyltransferase (EC 2.3.2.2), encoded by ECS88_3844. KEGG R01687.
- H(+) + 3-sulfino-L-alanine <-> CO(2) + hypotaurine zwitterion in the intracellular. 3-Sulfino-L-alanine carboxy-lyase (EC 4.1.1.15, 4.1.1.29), encoded by ECS88_1581 or ECS88_3930. KEGG R02466.
- acetyl phosphate(2-) + ADP <-> acetate + ATP in the intracellular. ATP:acetate phosphotransferase (EC 2.7.2.1, 2.7.2.15), encoded by ECS88_2443 or MetaCyc_GJWP_1903_MONOMER or MetaCyc_GJWP_2434_MONOMER or MetaCyc_GJWP_3495_MONOMER or MetaCyc_GJWP_4642_MONOMER. KEGG R00315.

Genes: ECS88_0365, MetaCyc_GJWP_360_MONOMER, ECS88_2444, ECS88_2637, MetaCyc_GJWP_2630_MONOMER, MetaCyc_GJWP_2435_MONOMER, ECS88_1581, ECS88_3930, ECS88_3844, ECS88_2443, MetaCyc_GJWP_1903_MONOMER, MetaCyc_GJWP_2434_MONOMER, MetaCyc_GJWP_3495_MONOMER, MetaCyc_GJWP_4642_MONOMER, ECS88_1812, ECS88_0956, ECS88_3596, ECS88_3597, ECS88_2437